AGORA2 Streptococcus pneumoniae 2071004: Vitamin B12 metabolism
Organism: Streptococcus pneumoniae 2071004
11 reactions and 1 gene.

1. adenosylcobyric acid synthase (glutamine-hydrolysing), EC 6.3.5.10
   Adenosyl cobyrinate diamide + 4 ATP + 4 L-glutamine + 4 H2O -> adenosyl-cobyric acid + 4 ADP + 4 L-glutamate + 4 H+ + 4 phosphate  (cytosol)
   Genes: 914135.3.1506.peg

2. Cobinamide adenyltransferase, EC 2.5.1.17
   ATP + Cobinamide + H+ <-> Adenosyl cobinamide + triphosphate(5-)  (cytosol)

3. Adenosyl cobinamide kinase, EC 2.7.1.156
   Adenosyl cobinamide + ATP -> Adenosyl cobinamide phosphate + ADP + H+  (cytosol)

4. Adenosyl cobinamide phosphate guanyltransferase, EC 2.7.1.156
   Adenosyl cobinamide phosphate + GTP + H+ -> Adenosine-GDP-cobinamide + Diphosphate  (cytosol)

5. Adenosylcobalamin 5-phosphate synthase, EC 3.1.3.73
   Adenosine-GDP-cobinamide + N1-(alpha-D-ribosyl)-5,6-dimethylbenzimidazole -> Adenosylcobalamin + GMP + H+  (cytosol)

6. Oxygen Independent coproporphyrinogen-III oxidase, EC 1.3.99.22
   2 S-Adenosyl-L-methionine + Coproporphyrinogen III -> 2 CO2 + 2 5-Deoxyadenosine + 2 L-methionine + Protoporphyrinogen IX  (cytosol)

7. protoporphyrinogen oxidase (anaerobic), EC 1.3.3.4
   3 Fumarate + Protoporphyrinogen IX -> Protoporphyrin + 3 Succinate  (cytosol)

8. alpha-ribazole 5-phosphate phosphatase, EC 3.1.3.-
   N1-(5-Phospho-alpha-D-ribosyl)-5,6-dimethylbenzimidazole + H2O -> phosphate + N1-(alpha-D-ribosyl)-5,6-dimethylbenzimidazole  (cytosol)

9. uroporphyrinogen methyltransferase, EC 2.1.1.107
   2 S-Adenosyl-L-methionine + Uroporphyrinogen III -> 2 S-Adenosyl-L-homocysteine + dihydrosirohydrochlorin + H+  (cytosol)

10. sirohydrochlorin dehydrogenase (NAD), EC 1.3.1.76, 2.1.1.107
   dihydrosirohydrochlorin + NAD+ -> H+ + NADH + sirohydrochlorin  (cytosol)

11. sirohydrochlorin ferrochelatase, EC 2.1.1.107, 1.3.1.76, 4.99.1.4
   Fe2+ + sirohydrochlorin -> 3 H+ + Siroheme  (cytosol)